ubiquinol-9 biosynthesis (prokaryotic) in an organism or community that the file does not name
Subsystem of VYCS01-draft (chinnyy/Gapseq_sponge_MAGs), a genome-scale metabolic model of an organism or community that the file does not name. It holds 6 reactions and 2 genes.

1. rxn03391 (rxn03391_c0), EC 2.1.1.201
   S-Adenosyl-L-methionine + 2-Hexaprenyl-6-methoxy-1,4-benzoquinone → H+ + S-Adenosyl-homocysteine + 2-Hexaprenyl-3-methyl-6-methoxy-1,4-benzoquinone  (cytosol)
   Genes: contig_1_1296458_1297141
   KEGG R04983; MetaNetX MNXR109269

2. S-adenosyl-L-methionine:3-(all-trans-octaprenyl)benzene-1,2-diol 2-O-methyltransferase (rxn03395_c0), EC 2.1.1.222
   S-Adenosyl-L-methionine + 2-Octaprenyl-6-hydroxyphenol ⇌ H+ + S-Adenosyl-homocysteine + 2-Octaprenyl-6-methoxyphenol  (cytosol)
   Genes: contig_1_624690_625556
   KEGG R04988; MetaNetX MNXR102170

3. S-adenosyl-L-methionine:3-polyprenylcatechol 1-O-methyltransferase (rxn14029_c0), EC 2.1.1.222
   S-Adenosyl-L-methionine + 3-Polyprenylcatechol ⇌ H+ + S-Adenosyl-homocysteine + 2-Polyprenyl-6-methoxyphenol  (cytosol)
   Genes: contig_1_624690_625556

4. rxn03397_c0, EC 2.1.1.201
   S-Adenosyl-L-methionine + 2-Octaprenyl-6-methoxy-1,4-benzoquinone → H+ + S-Adenosyl-homocysteine + 2-Octaprenyl-3-methyl-6-methoxy-1,4-benzoquinone  (cytosol)
   Genes: contig_1_1296458_1297141
   KEGG R04990; MetaNetX MNXR105158

5. 2-Octaprenyl-6-methoxy-benzoquinol methylase (rxn09039_c0), EC 2.1.1.201
   S-Adenosyl-L-methionine + 2-Octaprenyl-6-methoxy-1,4-benzoquinol → H+ + S-Adenosyl-homocysteine + 2-Octaprenyl3-methyl-6-methoxy- 1,4-benzoquinol  (cytosol)
   Genes: contig_1_1296458_1297141

6. R08774 (rxn15783_c0), EC 2.1.1.201
   S-Adenosyl-L-methionine + 2-Polyprenyl-6-methoxy-1,4-benzoquinone → H+ + S-Adenosyl-homocysteine + 2-Polyprenyl-3-methyl-6-methoxy-1,4-benzoquinone  (cytosol)
   Genes: contig_1_1296458_1297141

Genes: contig_1_1296458_1297141, contig_1_624690_625556